Gut microbiome atlas model msp_0244: Fatty acid biosynthesis
Organism: [Ruminococcus] sp. CAG:60 / Blautia sp. 2789STDY5608836 (metagenomic species pangenome msp_0244)
37 reactions.
The model file names no subsystems; reactions are grouped by the subsystem or pathway that their identifiers have in BiGG, VMH, KEGG or MetaCyc, so a group may be only a fragment of its pathway.

- ATP + Acetyl-CoA + H2CO3 <=> ADP + Phosphate + H+ + Malonyl-CoA in the cytosol. Acetyl-CoA:carbon-dioxide ligase (ADP-forming) (EC 6.4.1.2), no gene assigned.
- Malonyl-CoA + ACP <=> CoA + Malonyl-acyl-carrierprotein- in the cytosol. malonyl-ACP:[acyl-carrier-protein] transferase (EC 2.3.1.0, 2.3.1.39, 2.3.1.85, 2.3.1.86), no gene assigned.
- H+ + Octanoyl-ACP + Malonyl-acyl-carrierprotein- => CO2 + 3-oxodecanoyl-acp + ACP in the cytosol. Octanoyl-[acyl-carrier protein]:malonyl-[acyl-carrier-protein] (EC 2.3.1.41, 2.3.1.85, 2.3.1.86, 2.3.1.179, 2.3.1.180), no gene assigned.
- NADPH + H+ + 3-oxodecanoyl-acp => NADP + (R)-3-Hydroxydecanoyl-[acyl-carrier protein] in the cytosol. (3R)-3-Hydroxydecanoyl-[acyl-carrier-protein]:NADP+ oxidoreductase (EC 1.1.1.100, 2.3.1.85, 2.3.1.86), no gene assigned.
- (R)-3-Hydroxydecanoyl-[acyl-carrier protein] <=> H2O + (2E)-Decenoyl-[acp] in the cytosol. (3R)-3-Hydroxybutanoyl-[acyl-carrier-protein] hydro-lyase (EC 2.3.1.85, 2.3.1.86, 4.2.1.58, 4.2.1.60, 4.2.1.61), no gene assigned.
- NADH + H+ + (2E)-Decenoyl-[acp] => NAD + Decanoyl-ACP in the cytosol. Decanoyl-[acyl-carrier protein]:malonyl-CoA (EC 1.3.1.9, 2.3.1.86), no gene assigned.
- H+ + Decanoyl-ACP + Malonyl-acyl-carrierprotein- => CO2 + 3-oxododecanoyl-acp + ACP in the cytosol. Decanoyl-[acyl-carrier protein]:malonyl-[acyl-carrier-protein] (EC 2.3.1.41, 2.3.1.85, 2.3.1.86, 2.3.1.179, 2.3.1.180), no gene assigned.
- NADPH + H+ + 3-oxododecanoyl-acp => NADP + D-3-Hydroxydodecanoyl-[acp] in the cytosol. (3R)-3-Hydroxydodecanoyl-[acyl-carrier-protein]:NADP+ oxidoreductase (EC 1.1.1.100, 2.3.1.85, 2.3.1.86), no gene assigned.
- D-3-Hydroxydodecanoyl-[acp] <=> H2O + (2E)-Dodecenoyl-[acp] in the cytosol. (3R)-3-Hydroxybutanoyl-[acyl-carrier-protein] hydro-lyase (EC 2.3.1.85, 2.3.1.86, 4.2.1.58, 4.2.1.60, 4.2.1.61), no gene assigned.
- NADH + H+ + (2E)-Dodecenoyl-[acp] => NAD + Dodecanoyl-ACP in the cytosol. Dodecanoyl-[acyl-carrier protein]:malonyl-CoA (EC 1.3.1.9, 2.3.1.86), no gene assigned.
- H+ + Dodecanoyl-ACP + Malonyl-acyl-carrierprotein- => CO2 + 3-oxotetradecanoyl-acp + ACP in the cytosol. dodecanoyl-[acyl-carrier-protein]:malonyl-[acyl-carrier-protein] (EC 2.3.1.41, 2.3.1.85, 2.3.1.86, 2.3.1.179, 2.3.1.180), no gene assigned.
- NADPH + H+ + 3-oxotetradecanoyl-acp => NADP + HMA in the cytosol. (3R)-3-Hydroxytetradecanoyl-[acyl-carrier-protein]:NADP+ (EC 1.1.1.100, 2.3.1.85, 2.3.1.86), no gene assigned.
- HMA <=> H2O + (2E)-Tetradecenoyl-[acp] in the cytosol. (3R)-3-Hydroxypalmitoyl-[acyl-carrier-protein] hydro-lyase (EC 2.3.1.85, 2.3.1.86, 4.2.1.61), no gene assigned.
- NADH + H+ + (2E)-Tetradecenoyl-[acp] => NAD + Myristoyl-ACP in the cytosol. Tetradecanoyl-[acyl-carrier protein]:malonyl-CoA (EC 1.3.1.9, 2.3.1.86), no gene assigned.
- H+ + Myristoyl-ACP + Malonyl-acyl-carrierprotein- => CO2 + 3-oxohexadecanoyl-acp + ACP in the cytosol. Tetradecanoyl-[acyl-carrier protein]:malonyl-[acyl-carrier-protein] (EC 2.3.1.41, 2.3.1.85, 2.3.1.86, 2.3.1.179, 2.3.1.180), no gene assigned.
- NADPH + H+ + 3-oxohexadecanoyl-acp => NADP + R-3-hydroxypalmitoyl-acyl-carrierprotein- in the cytosol. (3R)-3-Hydroxypalmitoyl-[acyl-carrier-protein]:NADP+ oxidoreductase (EC 1.1.1.100, 2.3.1.85, 2.3.1.86), no gene assigned.
- R-3-hydroxypalmitoyl-acyl-carrierprotein- <=> H2O + (2E)-Hexadecenoyl-[acp] in the cytosol. (3R)-3-Hydroxypalmitoyl-[acyl-carrier-protein] hydro-lyase (EC 2.3.1.85, 2.3.1.86, 4.2.1.61), no gene assigned.
- NADH + H+ + (2E)-Hexadecenoyl-[acp] => NAD + hexadecanoyl-acp in the cytosol. Hexadecanoyl-[acyl-carrier protein]:malonyl-CoA (EC 1.3.1.9, 2.3.1.86), no gene assigned.
- H2O + Dodecanoyl-ACP => H+ + ddca + ACP in the cytosol. Dodecanoyl-[acyl-carrier-protein] hydrolase (EC 3.1.2.21, 3.1.2.14), no gene assigned.
- H2O + Decanoyl-ACP => H+ + Decanoate + ACP in the cytosol. fatty-acyl-ACP hydrolase (EC 3.1.2.14, 3.1.2.-), no gene assigned.
- H+ + Butyryl-ACP + Malonyl-acyl-carrierprotein- => CO2 + 3-Oxohexanoyl-[acp] + ACP in the cytosol. butyryl-[acyl-carrier protein]:malonyl-[acyl-carrier-protein] (EC 2.3.1.41, 2.3.1.85, 2.3.1.86, 2.3.1.179, 2.3.1.180), no gene assigned.
- NADPH + H+ + 3-Oxohexanoyl-[acp] => NADP + D-3-Hydroxyhexanoyl-[acp] in the cytosol. (3R)-3-Hydroxyhexanoyl-[acyl-carrier-protein]:NADP+ oxidoreductase (EC 1.1.1.100, 2.3.1.85, 2.3.1.86), no gene assigned.
- D-3-Hydroxyhexanoyl-[acp] <=> H2O + (2E)-Hexenoyl-[acp] in the cytosol. (3R)-3-Hydroxybutanoyl-[acyl-carrier-protein] hydro-lyase (EC 2.3.1.85, 2.3.1.86, 4.2.1.58), no gene assigned.
- NADH + H+ + (2E)-Hexenoyl-[acp] => NAD + Hexanoyl-ACP in the cytosol. Hexanoyl-[acyl-carrier protein]:malonyl-CoA (EC 1.3.1.9, 2.3.1.86), no gene assigned.
- H+ + Hexanoyl-ACP + Malonyl-acyl-carrierprotein- => CO2 + 3-oxooctanoyl-acp + ACP in the cytosol. hexanoyl-[acyl-carrier protein]:malonyl-[acyl-carrier-protein] (EC 2.3.1.41, 2.3.1.85, 2.3.1.86, 2.3.1.179, 2.3.1.180), no gene assigned.
- NADPH + H+ + 3-oxooctanoyl-acp => NADP + (R)-3-Hydroxyoctanoyl-[acyl-carrier protein] in the cytosol. (3R)-3-Hydroxyoctanoyl-[acyl-carrier-protein]:NADP+ oxidoreductase (EC 1.1.1.100, 2.3.1.85, 2.3.1.86), no gene assigned.
- (R)-3-Hydroxyoctanoyl-[acyl-carrier protein] <=> H2O + (2E)-Octenoyl-[acp] in the cytosol. (3R)-3-Hydroxybutanoyl-[acyl-carrier-protein] hydro-lyase (EC 2.3.1.85, 2.3.1.86, 4.2.1.58, 4.2.1.59, 4.2.1.61), no gene assigned.
- NADH + H+ + (2E)-Octenoyl-[acp] => NAD + Octanoyl-ACP in the cytosol. Octanoyl-[acyl-carrier protein]:malonyl-CoA (EC 1.3.1.9, 2.3.1.86), no gene assigned.
- H2O + Octanoyl-ACP => H+ + octanoate + ACP in the cytosol. fatty-acyl-ACP hydrolase (EC 3.1.2.14, 3.1.2.-), no gene assigned.
- H+ + Malonyl-acyl-carrierprotein- + Acetyl-ACP => CO2 + Acetoacetyl-ACP + ACP in the cytosol. Acyl-[acyl-carrier-protein]:malonyl-[acyl-carrier-protein] (EC 2.3.1.41, 2.3.1.85, 2.3.1.86, 2.3.1.179, 2.3.1.180), no gene assigned.
- NADP + (R)-3-Hydroxybutanoyl-[acyl-carrier protein] <=> NADPH + H+ + Acetoacetyl-ACP in the cytosol. (3R)-3-Hydroxybutanoyl-[acyl-carrier protein]:NADP+ oxidoreductase (EC 1.1.1.100, 2.3.1.85, 2.3.1.86), no gene assigned.
- ATP + CoA + H+ + Palmitate => PPi + AMP + Palmitoyl-CoA in the cytosol. Palmitate:CoA ligase (AMP-forming) (EC 6.2.1.3), no gene assigned.
- (R)-3-Hydroxybutanoyl-[acyl-carrier protein] <=> H2O + But-2-enoyl-[acyl-carrier protein] in the cytosol. (3R)-3-Hydroxybutanoyl-[acyl-carrier-protein] hydro-lyase (EC 4.2.1.58), no gene assigned.
- NADH + H+ + But-2-enoyl-[acyl-carrier protein] => NAD + Butyryl-ACP in the cytosol. Butyryl-[acyl-carrier protein]:malonyl-CoA (EC 1.3.1.9, 2.3.1.86), no gene assigned.
- NADPH + H+ + 3-Oxostearoyl-[acp] => NADP + 3-Hydroxystearoyl-[acp] in the cytosol. 3oxoacyl-acp reductase (c18:0) (EC 1.1.1.100), no gene assigned.
- H2O + (2E)-Octadecenoyl-[acp] => 3-Hydroxystearoyl-[acp] in the cytosol. 3hydroxyacyl-acp dehydratase (c18:0) (EC 4.2.1.-), no gene assigned.
- NADH + H+ + (2E)-Octadecenoyl-[acp] => NAD + Stearoyl-[acyl-carrier protein] in the cytosol. rxn07579 (EC 1.3.1.-), no gene assigned.